Pathway: Biosynthesis of cofactors - Pseudoduganella umbonata (part 2 of 2)
KEGG pathway mum01240
Organism: Pseudoduganella umbonata (Prokaryotes > Bacteria > Betaproteobacteria > Pseudoduganella)
The steps and any description are KEGG's general ones. This genome's genes are matched to them by orthology.

Cobalamin biosynthesis, anaerobic, uroporphyrinogen III => sirohydrochlorin => cobyrinate a,c-diamide (module M00924, partly present):
5) Cobalt-factor III => Cobalt-precorrin 4. S-Adenosyl-L-methionine + Cobalt-factor III + Reduced acceptor <=> S-Adenosyl-L-homocysteine + Cobalt-precorrin 4 + Acceptor (R11580, EC 2.1.1.272). Catalysed by precorrin-3B C17-methyltransferase / cobalt-factor III methyltransferase: cobJ (FCL38_15300).
6) Cobalt-precorrin 4 => Cobalt-precorrin 5A. Cobalt-precorrin 4 + S-Adenosyl-L-methionine <=> Cobalt-precorrin 5A + S-Adenosyl-L-homocysteine (R05810, EC 2.1.1.271). Catalysed by precorrin-4/cobalt-precorrin-4 C11-methyltransferase: cobM (FCL38_15340).
7) Cobalt-precorrin 5A => Cobalt-precorrin 5B. Cobalt-precorrin 5A + H2O <=> Cobalt-precorrin 5B + Acetaldehyde (R07772, EC 3.7.1.12). Catalysed by cobalt-precorrin 5A hydrolase: FCL38_15305, FCL38_15310.
8) Cobalt-precorrin 5B => Cobalt-precorrin 6. Cobalt-precorrin 5B + S-Adenosyl-L-methionine <=> Cobalt-precorrin 6 + S-Adenosyl-L-homocysteine (R07773, EC 2.1.1.195). Catalysed by cobalt-precorrin-5B (C1)-methyltransferase: FCL38_15325.
9) Cobalt-precorrin 6 => Cobalt-dihydro-precorrin 6. Reaction R05812. No gene is listed for this step.
10) Cobalt-dihydro-precorrin 6 => Cobalt-precorrin 7. Cobalt-dihydro-precorrin 6 + S-Adenosyl-L-methionine <=> Cobalt-precorrin 7 + S-Adenosyl-L-homocysteine + CO2 (R07774, EC 2.1.1.196). Catalysed by precorrin-6B C5,15-methyltransferase / cobalt-precorrin-6B C5,C15-methyltransferase: cbiE (FCL38_15320).
11) Cobalt-precorrin 7 => Cobalt-precorrin 8. Cobalt-precorrin 7 + S-Adenosyl-L-methionine <=> Cobalt-precorrin 8 + S-Adenosyl-L-homocysteine (R07775, EC 2.1.1.289). Catalysed by precorrin-6B C5,15-methyltransferase / cobalt-precorrin-6B C5,C15-methyltransferase: cbiE.
12) Cobalt-precorrin 8 <=> Cobyrinate (R05814, EC 5.4.99.60). Catalysed by precorrin-8X/cobalt-precorrin-8 methylmutase: FCL38_15330.
13) Cobyrinate => Cob(II)yrinate a,c diamide. Cobyrinate + 2 L-Glutamine + 2 ATP + 2 H2O <=> Cob(II)yrinate a,c diamide + 2 L-Glutamate + 2 ADP + 2 Orthophosphate (R05815, EC 6.3.5.11). Catalysed by cobyrinic acid a,c-diamide synthase: FCL38_24420.

Pimeloyl-ACP biosynthesis, BioC-BioH pathway, malonyl-ACP => pimeloyl-ACP (module M00572, partly present):
1) Malonyl-[acyl-carrier protein] => Malonyl-[acp] methyl ester. S-Adenosyl-L-methionine + Malonyl-[acyl-carrier protein] <=> S-Adenosyl-L-homocysteine + Malonyl-[acp] methyl ester (R09543, EC 2.1.1.197). Catalysed by malonyl-CoA O-methyltransferase: FCL38_25315.
2) Malonyl-[acp] methyl ester => 3-Ketoglutaryl-[acp] methyl ester. Malonyl-[acp] methyl ester + Malonyl-[acyl-carrier protein] <=> 3-Ketoglutaryl-[acp] methyl ester + CO2 + Acyl-carrier protein (R10115, EC 2.3.1.179, 2.3.1.41). Catalysed by 3-oxoacyl-[acyl-carrier-protein] synthase I: FCL38_13010; 3-oxoacyl-[acyl-carrier-protein] synthase II: fabF (FCL38_11125), FCL38_13000, fabF (FCL38_15080).
3) 3-Ketoglutaryl-[acp] methyl ester => 3-Hydroxyglutaryl-[acp] methyl ester. 3-Ketoglutaryl-[acp] methyl ester + NADPH + H+ <=> 3-Hydroxyglutaryl-[acp] methyl ester + NADP+ (R10116, EC 1.1.1.100). Catalysed by 3-oxoacyl-[acyl-carrier protein] reductase: FCL38_03085, FCL38_07355, fabG (FCL38_11135), fabG (FCL38_13005), FCL38_17100, FCL38_20765, FCL38_26985, FCL38_27975.
4) 3-Hydroxyglutaryl-[acp] methyl ester => Enoylglutaryl-[acp] methyl ester. 3-Hydroxyglutaryl-[acp] methyl ester <=> Enoylglutaryl-[acp] methyl ester + H2O (R10117, EC 4.2.1.59). Catalysed by 3-hydroxyacyl-[acyl-carrier-protein] dehydratase: fabZ (FCL38_08720).
5) Enoylglutaryl-[acp] methyl ester => Glutaryl-[acp] methyl ester. Enoylglutaryl-[acp] methyl ester + NADPH + H+ <=> Glutaryl-[acp] methyl ester + NADP+ (R10118, EC 1.3.1.10). Catalysed by enoyl-[acyl-carrier protein] reductase I: fabI (FCL38_26040), fabI (FCL38_31160).
6) Glutaryl-[acp] methyl ester => 3-Ketopimeloyl-[acp] methyl ester. Glutaryl-[acp] methyl ester + Malonyl-[acyl-carrier protein] <=> 3-Ketopimeloyl-[acp] methyl ester + CO2 + Acyl-carrier protein (R10119, EC 2.3.1.179, 2.3.1.41). Catalysed by 3-oxoacyl-[acyl-carrier-protein] synthase I: FCL38_13010; 3-oxoacyl-[acyl-carrier-protein] synthase II: fabF, FCL38_13000.
7) 3-Ketopimeloyl-[acp] methyl ester => 3-Hydroxypimeloyl-[acp] methyl ester. 3-Ketopimeloyl-[acp] methyl ester + NADPH + H+ <=> 3-Hydroxypimeloyl-[acp] methyl ester + NADP+ (R10120, EC 1.1.1.100). Catalysed by 3-oxoacyl-[acyl-carrier protein] reductase: FCL38_03085, FCL38_07355, fabG, FCL38_17100, FCL38_20765, FCL38_26985, FCL38_27975.
8) 3-Hydroxypimeloyl-[acp] methyl ester => Enoylpimeloyl-[acp] methyl ester. 3-Hydroxypimeloyl-[acp] methyl ester <=> Enoylpimeloyl-[acp] methyl ester + H2O (R10121, EC 4.2.1.59). Catalysed by 3-hydroxyacyl-[acyl-carrier-protein] dehydratase: fabZ.
9) Enoylpimeloyl-[acp] methyl ester => Pimeloyl-[acyl-carrier protein] methyl ester. Enoylpimeloyl-[acp] methyl ester + NADPH + H+ <=> Pimeloyl-[acyl-carrier protein] methyl ester + NADP+ (R10122, EC 1.3.1.10). Catalysed by enoyl-[acyl-carrier protein] reductase I: fabI.
10) Pimeloyl-[acyl-carrier protein] methyl ester => Pimeloyl-[acyl-carrier protein]. Reaction R09725. No gene is listed for this step.

Cobalamin biosynthesis, aerobic, uroporphyrinogen III => precorrin 2 => cobyrinate a,c-diamide (module M00925, partly present):
1) Uroporphyrinogen III => Precorrin 2. Reaction R03194 (cobA, FCL38_29885), as in step 1 of module M00924.
2) Precorrin 2 => Precorrin 3A. S-Adenosyl-L-methionine + Precorrin 2 <=> S-Adenosyl-L-homocysteine + Precorrin 3A + H+ (R03948, EC 2.1.1.130). Catalysed by precorrin-2/cobalt-factor-2 C20-methyltransferase: cobI.
3) Precorrin 3A => Precorrin 3B. Reaction R05217. No gene is listed for this step.
4) Precorrin 3B => Precorrin 4. S-Adenosyl-L-methionine + Precorrin 3B <=> S-Adenosyl-L-homocysteine + Precorrin 4 (R05180, EC 2.1.1.131). Catalysed by precorrin-3B C17-methyltransferase / cobalt-factor III methyltransferase: cobJ.
5) Precorrin 4 => Precorrin 5. S-Adenosyl-L-methionine + Precorrin 4 <=> S-Adenosyl-L-homocysteine + Precorrin 5 (R05181, EC 2.1.1.133). Catalysed by precorrin-4/cobalt-precorrin-4 C11-methyltransferase: cobM.
6) Precorrin 5 => Precorrin 6X. Reaction R05219. No gene is listed for this step.
7) Precorrin 6X => Precorrin 6Y. Reaction R05150. No gene is listed for this step.
8) Precorrin 6Y => Precorrin 8X. 2 S-Adenosyl-L-methionine + Precorrin 6Y <=> 2 S-Adenosyl-L-homocysteine + Precorrin 8X + CO2 (R05149, EC 2.1.1.132). Catalysed by precorrin-6B C5,15-methyltransferase / cobalt-precorrin-6B C5,C15-methyltransferase: cbiE.
9) Precorrin 8X <=> Hydrogenobyrinate (R05177, EC 5.4.99.61). Catalysed by precorrin-8X/cobalt-precorrin-8 methylmutase: FCL38_15330.
10) Hydrogenobyrinate => Hydrogenobyrinate a,c diamide. Hydrogenobyrinate + 2 L-Glutamine + 2 ATP + 2 H2O <=> Hydrogenobyrinate a,c diamide + 2 Orthophosphate + 2 L-Glutamate + 2 ADP (R05224, EC 6.3.5.9). Catalysed by cobyrinic acid a,c-diamide synthase: FCL38_24420.
11) Hydrogenobyrinate a,c diamide => Cob(II)yrinate a,c diamide. Hydrogenobyrinate a,c diamide + Cobalt ion + ATP + H2O <=> Cob(II)yrinate a,c diamide + Orthophosphate + ADP + H+ (R05227, EC 6.6.1.2). Catalysed by cobaltochelatase CobN: FCL38_30850.

De novo pyrimidine biosynthesis, glutamine (+ PRPP) => UMP (module M00051, partly present):
1) L-Glutamine => Carbamoyl phosphate. 2 ATP + L-Glutamine + HCO3- + H2O <=> 2 ADP + Orthophosphate + L-Glutamate + Carbamoyl phosphate (R00575, EC 6.3.5.5). Catalysed by carbamoyl-phosphate synthase large subunit: carB (FCL38_00085); carbamoyl-phosphate synthase small subunit: carA (FCL38_00080).
2) Carbamoyl phosphate => N-Carbamoyl-L-aspartate. Carbamoyl phosphate + L-Aspartate <=> Orthophosphate + N-Carbamoyl-L-aspartate (R01397, EC 2.1.3.2). Catalysed by aspartate carbamoyltransferase catalytic subunit: FCL38_16225.
3) N-Carbamoyl-L-aspartate => (S)-Dihydroorotate. (S)-Dihydroorotate + H2O <=> N-Carbamoyl-L-aspartate (R01993, EC 3.5.2.3). Catalysed by dihydroorotase: FCL38_16220, pyrC (FCL38_18625).
4) (S)-Dihydroorotate => Orotate. (S)-Dihydroorotate + Quinone <=> Orotate + Hydroquinone (R01868, EC 1.3.5.2). Catalysed by dihydroorotate dehydrogenase: FCL38_14490.
5) Orotate + 5-Phospho-alpha-D-ribose 1-diphosphate => Orotidine 5'-phosphate. Orotidine 5'-phosphate + Diphosphate <=> Orotate + 5-Phospho-alpha-D-ribose 1-diphosphate (R01870, EC 2.4.2.10). Catalysed by orotate phosphoribosyltransferase: pyrE (FCL38_24705).
6) Orotidine 5'-phosphate => UMP. Orotidine 5'-phosphate <=> UMP + CO2 (R00965, EC 4.1.1.23). Catalysed by orotidine-5'-phosphate decarboxylase: pyrF (FCL38_27165).

NAD biosynthesis, tryptophan => quinolinate => NAD (module M00912, partly present):
1) L-Tryptophan => L-Formylkynurenine. L-Tryptophan + Oxygen <=> L-Formylkynurenine (R00678, EC 1.13.11.11). Catalysed by tryptophan 2,3-dioxygenase: kynA (FCL38_11555).
2) L-Formylkynurenine => L-Kynurenine. L-Formylkynurenine + H2O <=> Formate + L-Kynurenine (R01959, EC 3.5.1.9). Catalysed by arylformamidase: FCL38_29695.
3) L-Kynurenine => 3-Hydroxy-L-kynurenine. Reaction R01960. No gene is listed for this step.
4) 3-Hydroxy-L-kynurenine => 3-Hydroxyanthranilate. 3-Hydroxy-L-kynurenine + H2O <=> 3-Hydroxyanthranilate + L-Alanine (R02668, EC 3.7.1.3). Catalysed by kynureninase: kynU (FCL38_11550).
5) 3-Hydroxyanthranilate => 2-Amino-3-carboxymuconate semialdehyde. Reaction R02665. No gene is listed for this step.
6) 2-Amino-3-carboxymuconate semialdehyde => Quinolinate. Quinolinate + H2O <=> 2-Amino-3-carboxymuconate semialdehyde (R04293). Non-enzymatic.
7) Quinolinate => Nicotinate D-ribonucleotide. Reaction R03348 (FCL38_04730), as in step 3 of module M00115.
8) Nicotinate D-ribonucleotide => Deamino-NAD+. Reaction R03005 (FCL38_15440), as in step 4 of module M00115.
9) Deamino-NAD+ => NAD+. Reaction R00257 (FCL38_30140), as in step 5 of module M00115.

Thiamine biosynthesis, prokaryotes, AIR (+ DXP/tyrosine) => TMP/TPP (module M00127, partly present):
1) Sulfur-carrier protein => Adenylyl-[sulfur-carrier protein]. Reaction R07459. No gene is listed for this step.
2) Adenylyl-[sulfur-carrier protein] => Thiocarboxy-[sulfur-carrier protein]. Reaction R07461. No gene is listed for this step.
3) New starting compound: L-Tyrosine => Iminoglycine. Reaction R10246. No gene is listed for this step.
4) 1-Deoxy-D-xylulose 5-phosphate + Iminoglycine + Thiocarboxy-[sulfur-carrier protein] => 2-[(2R,5Z)-2-Carboxy-4-methylthiazol-5(2H)-ylidene]ethyl phosphate. 1-Deoxy-D-xylulose 5-phosphate + Iminoglycine + Thiocarboxy-[sulfur-carrier protein] <=> 2-[(2R,5Z)-2-Carboxy-4-methylthiazol-5(2H)-ylidene]ethyl phosphate + Sulfur-carrier protein + 2 H2O (R10247, EC 2.8.1.10). Catalysed by thiazole synthase: FCL38_25090.
5) 2-[(2R,5Z)-2-Carboxy-4-methylthiazol-5(2H)-ylidene]ethyl phosphate => 2-(2-Carboxy-4-methylthiazol-5-yl)ethyl phosphate. Reaction R09977. No gene is listed for this step.
6) New starting compound: Aminoimidazole ribotide => 4-Amino-2-methyl-5-(phosphooxymethyl)pyrimidine. Aminoimidazole ribotide + S-Adenosyl-L-methionine <=> 4-Amino-2-methyl-5-(phosphooxymethyl)pyrimidine + 5'-Deoxyadenosine + L-Methionine + Formate + CO (R03472, EC 4.1.99.17). Catalysed by phosphomethylpyrimidine synthase: thiC (FCL38_25080).
7) 4-Amino-2-methyl-5-(phosphooxymethyl)pyrimidine => 4-Amino-5-hydroxymethyl-2-methylpyrimidine diphosphate. ATP + 4-Amino-2-methyl-5-(phosphooxymethyl)pyrimidine <=> ADP + 4-Amino-5-hydroxymethyl-2-methylpyrimidine diphosphate (R04509, EC 2.7.4.7). Catalysed by hydroxymethylpyrimidine/phosphomethylpyrimidine kinase: FCL38_16295, FCL38_25095.
8) 4-Amino-5-hydroxymethyl-2-methylpyrimidine diphosphate + 2-(2-Carboxy-4-methylthiazol-5-yl)ethyl phosphate => Thiamin monophosphate. 4-Amino-5-hydroxymethyl-2-methylpyrimidine diphosphate + 2-(2-Carboxy-4-methylthiazol-5-yl)ethyl phosphate <=> Thiamin monophosphate + Diphosphate + CO2 (R10712, EC 2.5.1.3). Catalysed by thiamine-phosphate pyrophosphorylase: FCL38_25100.
9) Thiamin monophosphate => Thiamin diphosphate. ATP + Thiamin monophosphate <=> ADP + Thiamin diphosphate (R00617, EC 2.7.4.16). Catalysed by thiamine-monophosphate kinase: thiL (FCL38_17380).

Pantothenate biosynthesis, valine/L-aspartate => pantothenate (module M00119, partly present):
1) L-Valine <=> 3-Methyl-2-oxobutanoic acid. L-Valine + 2-Oxoglutarate <=> 3-Methyl-2-oxobutanoic acid + L-Glutamate (R01214, EC 2.6.1.42). Catalysed by branched-chain amino acid aminotransferase: FCL38_10065.
2) 3-Methyl-2-oxobutanoic acid => 2-Dehydropantoate. 5,10-Methylenetetrahydrofolate + 3-Methyl-2-oxobutanoic acid + H2O <=> Tetrahydrofolate + 2-Dehydropantoate (R01226, EC 2.1.2.11). Catalysed by 3-methyl-2-oxobutanoate hydroxymethyltransferase: panB (FCL38_17650).
3) 2-Dehydropantoate => (R)-Pantoate. (R)-Pantoate + NADP+ <=> 2-Dehydropantoate + NADPH + H+ (R02472, EC 1.1.1.169). Catalysed by 2-dehydropantoate 2-reductase: FCL38_23350.
4) New starting compound: L-Aspartate => beta-Alanine. Reaction R00489. No gene is listed for this step.
5) (R)-Pantoate + beta-Alanine => Pantothenate. ATP + (R)-Pantoate + beta-Alanine <=> AMP + Diphosphate + Pantothenate (R02473, EC 6.3.2.1). Catalysed by pantoate--beta-alanine ligase: FCL38_05835, FCL38_11465.

Pyridoxal phosphate biosynthesis, erythrose-4P => pyridoxal-P (module M00124, partly present):
1) D-Erythrose 4-phosphate <=> 4-Phospho-D-erythronate. Reaction R01825. No gene is listed for this step.
2) 4-Phospho-D-erythronate <=> 2-Oxo-3-hydroxy-4-phosphobutanoate. Reaction R04210. No gene is listed for this step.
3) 2-Oxo-3-hydroxy-4-phosphobutanoate <=> O-Phospho-4-hydroxy-L-threonine. O-Phospho-4-hydroxy-L-threonine + 2-Oxoglutarate <=> 2-Oxo-3-hydroxy-4-phosphobutanoate + L-Glutamate (R05085, EC 2.6.1.52). Catalysed by phosphoserine aminotransferase: serC (FCL38_27665).
4) O-Phospho-4-hydroxy-L-threonine => 2-Amino-3-oxo-4-phosphonooxybutyrate. O-Phospho-4-hydroxy-L-threonine + NAD+ <=> 2-Amino-3-oxo-4-phosphonooxybutyrate + NADH + H+ (R05681, EC 1.1.1.262). Catalysed by 4-hydroxythreonine-4-phosphate dehydrogenase: pdxA (FCL38_18140).
5) 2-Amino-3-oxo-4-phosphonooxybutyrate => 3-Amino-2-oxopropyl phosphate. 2-Amino-3-oxo-4-phosphonooxybutyrate <=> 3-Amino-2-oxopropyl phosphate + CO2 (R07406, EC 1.1.1.262). Catalysed by 4-hydroxythreonine-4-phosphate dehydrogenase: pdxA.
6) 3-Amino-2-oxopropyl phosphate => Pyridoxine phosphate. 3-Amino-2-oxopropyl phosphate + 1-Deoxy-D-xylulose 5-phosphate <=> Pyridoxine phosphate + Orthophosphate + 2 H2O (R05838, EC 2.6.99.2). Catalysed by pyridoxine 5-phosphate synthase: pdxJ (FCL38_11065).
7) Pyridoxine phosphate => Pyridoxal phosphate. Reaction R00278. No gene is listed for this step.

C1-unit interconversion, prokaryotes (module M00140, partly present):
1) Tetrahydrofolate => 5,10-Methylenetetrahydrofolate. 5,10-Methylenetetrahydrofolate + Glycine + H2O <=> Tetrahydrofolate + L-Serine (R00945, EC 2.1.2.1). Catalysed by glycine hydroxymethyltransferase: FCL38_28980.
2) 5,10-Methylenetetrahydrofolate <=> 5,10-Methenyltetrahydrofolate. 5,10-Methylenetetrahydrofolate + NADP+ <=> 5,10-Methenyltetrahydrofolate + NADPH (R01220, EC 1.5.1.5). Catalysed by methylenetetrahydrofolate dehydrogenase (NADP+) / methenyltetrahydrofolate cyclohydrolase: folD (FCL38_14820).
3) 5,10-Methenyltetrahydrofolate <=> 10-Formyltetrahydrofolate. 5,10-Methenyltetrahydrofolate + H2O <=> 10-Formyltetrahydrofolate + H+ (R01655, EC 3.5.4.9). Catalysed by methylenetetrahydrofolate dehydrogenase (NADP+) / methenyltetrahydrofolate cyclohydrolase: folD.
4) 10-Formyltetrahydrofolate => Tetrahydrofolate. Reaction R00943. No gene is listed for this step.

Further reactions:
  Demethylmenaquinol => Menaquinol. Demethylmenaquinol + S-Adenosyl-L-methionine <=> Menaquinol + S-Adenosyl-L-homocysteine (R09736, EC 2.1.1.163). Catalysed by demethylmenaquinone methyltransferase / 2-methoxy-6-polyprenyl-1,4-benzoquinol methylase: ubiE.
  Coproporphyrin III => Fe-coproporphyrin III. Fe-coproporphyrin III + 2 H+ <=> Coproporphyrin III + Fe2+ (R11329, EC 4.99.1.9). Catalysed by protoporphyrin/coproporphyrin ferrochelatase: FCL38_17790.
  D-Mannose 1-phosphate => GDP-mannose. GTP + D-Mannose 1-phosphate <=> Diphosphate + GDP-mannose (R00885, EC 2.7.7.13). Catalysed by mannose-1-phosphate guanylyltransferase: FCL38_28215.
  D-Glucose 1-phosphate => UDP-glucose. UTP + D-Glucose 1-phosphate <=> Diphosphate + UDP-glucose (R00289, EC 2.7.7.9). Catalysed by UTP--glucose-1-phosphate uridylyltransferase: galU (FCL38_08835).
  beta-D-Glucuronoside => D-Glucuronate. H2O + beta-D-Glucuronoside <=> D-Glucuronate + Alcohol (R01478, EC 3.2.1.31). Catalysed by beta-glucuronidase: FCL38_03950, FCL38_17875.
  L-Gulonate => L-Gulono-1,4-lactone. L-Gulono-1,4-lactone + H2O <=> L-Gulonate (R02933, EC 3.1.1.17). Catalysed by gluconolactonase: FCL38_29835.
  Thiamin monophosphate => Thiamine. Thiamin monophosphate + H2O <=> Thiamine + Orthophosphate (R02135, EC 3.1.3.1). Catalysed by alkaline phosphatase: FCL38_10310, FCL38_10315.
  3-Aminopropanal => beta-Alanine. 3-Aminopropanal + NAD+ + H2O <=> beta-Alanine + NADH + H+ (R00904, EC 1.2.1.3). Catalysed by aldehyde dehydrogenase (NAD+): FCL38_00885, FCL38_01380, FCL38_25920.
  8-Amino-7-(carboxyamino)nonanoate => Dethiobiotin. 8-Amino-7-(carboxyamino)nonanoate + ATP <=> Dethiobiotin + ADP + Orthophosphate (R12934, EC 6.3.3.3). Catalysed by dethiobiotin synthetase: bioD.
  Chorismate => 4-Amino-4-deoxychorismate. Chorismate + L-Glutamine <=> 4-Amino-4-deoxychorismate + L-Glutamate (R01716, EC 2.6.1.85). Catalysed by para-aminobenzoate synthetase / 4-amino-4-deoxychorismate lyase: FCL38_21175.
  4-Amino-4-deoxychorismate => 4-Aminobenzoate. 4-Amino-4-deoxychorismate <=> 4-Aminobenzoate + Pyruvate (R05553, EC 4.1.3.38). Catalysed by para-aminobenzoate synthetase / 4-amino-4-deoxychorismate lyase: FCL38_21175.
  Phylloquinone => Phylloquinol. Phylloquinone + NADH + H+ <=> Phylloquinol + NAD+ (R03816, EC 1.6.5.2). Catalysed by NAD(P)H dehydrogenase (quinone): FCL38_13890; NAD(P)H dehydrogenase (quinone): wrbA (FCL38_05315), wrbA (FCL38_10620).
  Heme => Heme O. Heme + H2O + trans,trans-Farnesyl diphosphate <=> Heme O + Diphosphate (R07411, EC 2.5.1.141). Catalysed by heme o synthase: FCL38_25365.
  GTP => 7,8-Dihydroneopterin 3'-triphosphate. GTP + H2O <=> 7,8-Dihydroneopterin 3'-triphosphate + Formate (R00424, EC 3.5.4.16). Catalysed by GTP cyclohydrolase IA: folE.
  7,8-Dihydroneopterin 3'-triphosphate => 6-Pyruvoyltetrahydropterin. 7,8-Dihydroneopterin 3'-triphosphate <=> 6-Pyruvoyltetrahydropterin + Triphosphate (R04286, EC 4.2.3.12). Catalysed by 6-pyruvoyltetrahydropterin/6-carboxytetrahydropterin synthase: queD (FCL38_04705).
  4-Methyl-5-(2-phosphooxyethyl)thiazole + 4-Amino-5-hydroxymethyl-2-methylpyrimidine diphosphate => Thiamin monophosphate. 4-Amino-5-hydroxymethyl-2-methylpyrimidine diphosphate + 4-Methyl-5-(2-phosphooxyethyl)thiazole <=> Diphosphate + Thiamin monophosphate (R03223, EC 2.5.1.3). Catalysed by thiamine-phosphate pyrophosphorylase: FCL38_25100.
  Menaquinone => Menaquinol. Menaquinone + H+ + NADH <=> Menaquinol + NAD+ (R02964, EC 1.6.5.2). Catalysed by NAD(P)H dehydrogenase (quinone): FCL38_13890; NAD(P)H dehydrogenase (quinone): wrbA.
  NAD+ => NADP+. ATP + NAD+ <=> ADP + NADP+ (R00104, EC 2.7.1.23). Catalysed by NAD+ kinase: FCL38_17800.
  Dihydrofolate <=> Folate. Dihydrofolate + NAD+ <=> Folate + NADH + H+ (R02235, EC 1.5.1.3). Catalysed by dihydrofolate reductase: FCL38_06080.
  Folate => Tetrahydrofolate. Tetrahydrofolate + 2 NAD+ <=> Folate + 2 NADH + 2 H+ (R00937, EC 1.5.1.3). Catalysed by dihydrofolate reductase: FCL38_06080.
  Tetrahydrofolate <=> THF-L-glutamate. ATP + Tetrahydrofolate + L-Glutamate <=> ADP + Orthophosphate + THF-L-glutamate (R00942, EC 6.3.2.17). Catalysed by dihydrofolate synthase / folylpolyglutamate synthase: folC.
  Folate => Tetrahydrofolate. Tetrahydrofolate + 2 NADP+ <=> Folate + 2 NADPH + 2 H+ (R00940, EC 1.5.1.3). Catalysed by dihydrofolate reductase: FCL38_06080.
  Dihydrofolate <=> Folate. Dihydrofolate + NADP+ <=> Folate + NADPH + H+ (R02236, EC 1.5.1.3). Catalysed by dihydrofolate reductase: FCL38_06080.
  4-Amino-5-hydroxymethyl-2-methylpyrimidine => 4-Amino-2-methyl-5-(phosphooxymethyl)pyrimidine. ATP + 4-Amino-5-hydroxymethyl-2-methylpyrimidine <=> ADP + 4-Amino-2-methyl-5-(phosphooxymethyl)pyrimidine (R03471, EC 2.7.1.49). Catalysed by hydroxymethylpyrimidine/phosphomethylpyrimidine kinase: FCL38_16295, FCL38_25095.
  Enzyme N6-(dihydrolipoyl)lysine <=> Enzyme N6-(lipoyl)lysine. Enzyme N6-(dihydrolipoyl)lysine + NAD+ <=> Enzyme N6-(lipoyl)lysine + NADH + H+ (R07618, EC 1.8.1.4). Catalysed by dihydrolipoyl dehydrogenase: lpdA (FCL38_12680), lpdA (FCL38_14805), FCL38_19690.
  L-Methionine => S-Adenosyl-L-methionine. Orthophosphate + Diphosphate + S-Adenosyl-L-methionine <=> ATP + L-Methionine + H2O (R00177, EC 2.5.1.6). Catalysed by S-adenosylmethionine synthetase: FCL38_22240.
  Nicotinamide => Nicotinate. Nicotinamide + H2O <=> Nicotinate + Ammonia (R01268, EC 3.5.1.19). Catalysed by nicotinamidase/pyrazinamidase: FCL38_27570.
  Nicotinate => Nicotinate D-ribonucleotide. Nicotinate D-ribonucleotide + Diphosphate + ADP + Orthophosphate <=> Nicotinate + 5-Phospho-alpha-D-ribose 1-diphosphate + ATP + H2O + H+ (R01724, EC 6.3.4.21). Catalysed by nicotinate phosphoribosyltransferase: pncB (FCL38_27575).
  Cob(I)alamin => Cobamide coenzyme. ATP + Cob(I)alamin <=> Triphosphate + Cobamide coenzyme (R01492, EC 2.5.1.17). Catalysed by cob(I)alamin adenosyltransferase: FCL38_25225; cob(I)alamin adenosyltransferase: cobO.
  3-(4-Hydroxyphenyl)pyruvate => Homogentisate. 3-(4-Hydroxyphenyl)pyruvate + Oxygen <=> Homogentisate + CO2 (R02521, EC 1.13.11.27). Catalysed by 4-hydroxyphenylpyruvate dioxygenase: FCL38_02475, hppD (FCL38_22290).
  L-Cysteine => [Enzyme]-S-sulfanylcysteine. [Enzyme]-cysteine + L-Cysteine <=> [Enzyme]-S-sulfanylcysteine + L-Alanine (R07460, EC 2.8.1.7). Catalysed by cysteine desulfurase: FCL38_12365, FCL38_22460.
  Reduced FMN => Dimethylbenzimidazole. Reduced FMN + Oxygen <=> Dimethylbenzimidazole + D-Erythrose 4-phosphate + H2O (R09083, EC 1.13.11.79). Catalysed by 5,6-dimethylbenzimidazole synthase: bluB (FCL38_30330).
  7,8-Dihydrobiopterin => Tetrahydrobiopterin. Tetrahydrobiopterin + NADP+ <=> 7,8-Dihydrobiopterin + NADPH + H+ (R11765, EC 1.5.1.3). Catalysed by dihydrofolate reductase: FCL38_06080.
  THF-polyglutamate <=> THF-polyglutamate. ATP + THF-polyglutamate(n) + L-Glutamate <=> ADP + Orthophosphate + THF-polyglutamate(n+1) (R04241, EC 6.3.2.17). Catalysed by dihydrofolate synthase / folylpolyglutamate synthase: folC.

Modules complete in this genome:
  Riboflavin biosynthesis, plants and bacteria, GTP => riboflavin/FMN/FAD (M00125)
  Tetrahydrofolate biosynthesis, GTP => THF (M00126)
  Adenine ribonucleotide biosynthesis, IMP => ADP,ATP (M00049)
  Pyrimidine ribonucleotide biosynthesis, UMP => UDP/UTP,CDP/CTP (M00052)
  NAD biosynthesis, aspartate => quinolinate => NAD (M00115)
  Ubiquinone biosynthesis, prokaryotes, chorismate (+ polyprenyl-PP) => ubiquinol (M00117)
  Glutathione biosynthesis, glutamate => glutathione (M00118)
  Coenzyme A biosynthesis, pantothenate => CoA (M00120)
  Heme biosynthesis, plants and bacteria, glutamate => heme (M00121)
  Cobalamin biosynthesis, cobyrinate a,c-diamide => cobalamin (M00122)
  Biotin biosynthesis, pimeloyl-ACP/CoA => biotin (M00123)
  Lipoic acid biosynthesis, plants and bacteria, octanoyl-ACP => dihydrolipoyl-E2/H (M00881)
  Molybdenum cofactor biosynthesis, GTP => molybdenum cofactor (M00880)
